Lactobacillus plantarum 19L3 (Tjmoutinho/Lactobacillus): Amino sugar and nucleotide sugar metabolism
Organism: Lactiplantibacillus plantarum 19L3
14 reactions and 15 genes.
The model file names no subsystems; reactions are grouped by the subsystem or pathway that their identifiers have in BiGG, VMH, KEGG or MetaCyc, so a group may be only a fragment of its pathway.

1. CDP-3,6-dideoxy-D-glucose 2-epimerase, EC 5.1.3.10
   CDPparatose ⇌ CDPtyvelose  (cytosol)
   Genes: 1399793_._4_._peg_._305

2. N-Acetyl-D-glucosamine-6-phosphate amidohydrolase, EC 3.5.1.25
   H2O + N-Acetyl-D-glucosamine 6-phosphate ⇌ Acetate + D-Glucosamine phosphate  (cytosol)
   Genes: 1399793_._4_._peg_._1322

3. D-glucosamine-6-phosphate aminohydrolase (ketol isomerizing), EC 3.5.99.6
   H2O + D-Glucosamine phosphate → NH3 + D-fructose-6-phosphate  (cytosol)
   Genes: 1399793_._4_._peg_._424

4. D-Glucosamine 1-phosphate 1,6-phosphomutase, EC 5.4.2.10
   D-Glucosamine1-phosphate ⇌ D-Glucosamine phosphate  (cytosol)
   Genes: 1399793_._4_._peg_._386

5. N-Acetyl-D-glucosamine 6-phosphate 2-epimerase, EC 5.1.3.9
   N-Acetyl-D-glucosamine 6-phosphate ⇌ N-Acetylmannosamine 6-phosphate  (cytosol)
   Genes: 1399793_._4_._peg_._223

6. ATP:N-acyl-D-mannosamine 6-phosphotransferase, EC 2.7.1.60
   ATP + N-Acetyl-D-mannosamine ⇌ ADP + H+ + N-Acetylmannosamine 6-phosphate  (cytosol)
   Genes: 1399793_._4_._peg_._181

7. UDP-N-acetylmuramate:NADP+ oxidoreductase, EC 1.1.1.158, 1.3.1.98
   NADP + UDP-MurNAc ⇌ NADPH + H+ + UDP-N-acetylglucosamine enolpyruvate  (cytosol)
   Genes: 1399793_._4_._peg_._380

8. Phosphoenolpyruvate:UDP-N-acetyl-D-glucosamine 1-carboxyvinyl-transferase, EC 2.5.1.7
   UDP-N-acetylglucosamine + Phosphoenolpyruvate ⇌ Phosphate + UDP-N-acetylglucosamine enolpyruvate  (cytosol)
   Genes: 1399793_._4_._peg_._1247 or 1399793_._4_._peg_._871

9. Acetyl-CoA:D-glucosamine-1-phosphate N-acetyltransferase, EC 2.3.1.157
   Acetyl-CoA + D-Glucosamine1-phosphate → CoA + H+ + N-Acetyl-D-glucosamine1-phosphate  (cytosol)
   Genes: 1399793_._4_._peg_._1649 and 1399793_._4_._peg_._1649

10. UTP:N-acetyl-alpha-D-glucosamine-1-phosphate uridylyltransferase, EC 2.7.7.23
   UTP + N-Acetyl-D-glucosamine1-phosphate ⇌ PPi + UDP-N-acetylglucosamine  (cytosol)
   Genes: (1399793_._4_._peg_._1649 and 1399793_._4_._peg_._1649) or 1399793_._4_._peg_._784

11. UDP-N-acetyl-D-glucosamine 2-epimerase, EC 3.2.1.183, 5.1.3.14
   H2O + UDP-N-acetylglucosamine → UDP + N-Acetyl-D-mannosamine  (cytosol)
   Genes: 1399793_._4_._peg_._305

12. UDP-N-acetyl-D-glucosamine 4-epimerase, EC 5.1.3.2, 5.1.3.7
   UDP-N-acetylglucosamine ⇌ UDP-N-acetyl-D-galactosamine  (cytosol)
   Genes: 1399793_._4_._peg_._1001 or 1399793_._4_._peg_._2258 or 1399793_._4_._peg_._588

13. UDP-N-acetyl-D-glucosamine 2-epimerase, EC 5.1.3.14
   UDP-N-acetylglucosamine ⇌ UDP-N-acetyl-D-mannosamine  (cytosol)
   Genes: 1399793_._4_._peg_._305

14. ATP:D-galacturonate 1-phosphotransferase, EC 2.7.1.44
   ATP + D-Galacturonate ⇌ ADP + H+ + D-Galacturonate 1-phosphate  (cytosol)
   Genes: 1399793_._4_._peg_._2949

Genes: 1399793_._4_._peg_._305, 1399793_._4_._peg_._1001, 1399793_._4_._peg_._2258, 1399793_._4_._peg_._588, 1399793_._4_._peg_._1322, 1399793_._4_._peg_._181, 1399793_._4_._peg_._424, 1399793_._4_._peg_._223, 1399793_._4_._peg_._380, 1399793_._4_._peg_._1247, 1399793_._4_._peg_._871, 1399793_._4_._peg_._1649, 1399793_._4_._peg_._2949, 1399793_._4_._peg_._386, 1399793_._4_._peg_._784